AGORA2 Lactobacillus ruminis SPM0211: Vitamin A metabolism
Organism: Lactobacillus ruminis SPM0211
4 reactions and 7 genes.
Reactions are grouped by the subsystem they have in other AGORA2 strains.

1. Retinol Dehydrogenase (All-Trans), EC 1.1.1.1, 1.1.1.105
   NAD+ + All-trans-Retinol ⇌ H+ + NADH + All-trans-Retinal  (cytoplasm)
   Genes: LRU_RS04885 or LRU_RS08545 or LRU_RS07400 or LRU_RS04525

2. Retinol Isomerase (11-Cis), EC 5.2.1.7
   All-trans-Retinol ⇌ 11-cis-retinol  (cytoplasm)
   Genes: WP_003697129.1

3. Long-Chain-Alcohol O-Fatty-Acyltransferase, EC 2.3.1.75, 2.3.1.76, 2.3.1.135
   Palmitoyl-CoA (n-C16:0CoA) + 11-cis-retinol ⇌ 11-Cis-Retinyl-Palmitate + CoA  (cytoplasm)
   Genes: LRU_RS08025 or WP_003696140.1

4. Acyl-CoA:retinol O-acyltransferase
   Acyl coenzyme A + All-trans-Retinol ⇌ Retinyl Ester + CoA + H+  (cytoplasm)
   Genes: WP_003696140.1 or LRU_RS08025

Genes: LRU_RS08025, WP_003696140.1, LRU_RS04885, LRU_RS08545, LRU_RS07400, LRU_RS04525, WP_003697129.1